A KEGG organism pathway
Organism: Enterobacter chengduensis (Prokaryotes > Bacteria > Enterobacteria > Enterobacter) (part 10 of 10)
Derived from the reference map by orthology, which does not show that the pathway is active here.

[Further reactions]
* Nicotinamide D-ribonucleotide <=> NAD+. ATP + Nicotinamide D-ribonucleotide <=> Diphosphate + NAD+ (R00137, EC 2.7.7.1, 2.7.7.18). Catalysed by nicotinate-nucleotide adenylyltransferase: nadD; HTH-type transcriptional regulator, transcriptional repressor of NAD biosynthesis genes: nadR.
* Nicotinamide D-ribonucleotide <=> Nicotinate D-ribonucleotide. Nicotinamide D-ribonucleotide + H2O <=> Nicotinate D-ribonucleotide + Ammonia (R02322, EC 3.5.1.42). Catalysed by nicotinamide-nucleotide amidase: pncC (FY206_19150).
* Nicotinamide-beta-riboside <=> Nicotinamide D-ribonucleotide. ATP + Nicotinamide-beta-riboside <=> ADP + Nicotinamide D-ribonucleotide (R02324, EC 2.7.1.22). Catalysed by HTH-type transcriptional regulator, transcriptional repressor of NAD biosynthesis genes: nadR.
* Propane-1-ol <=> Propanal. Propane-1-ol + NAD+ <=> Propanal + NADH + H+ (R02377, EC 1.1.1.202). Catalysed by 1,3-propanediol dehydrogenase: FY206_05705.
* L-Rhamnose <=> L-Rhamnulose (R02437, EC 5.3.1.14). Catalysed by L-rhamnose isomerase: rhaA (FY206_24110).
* L-Rhamnulose <=> L-Rhamnulose 1-phosphate. ATP + L-Rhamnulose <=> ADP + L-Rhamnulose 1-phosphate (R03014, EC 2.7.1.5). Catalysed by rhamnulokinase: rhaB.
* L-Rhamnulose 1-phosphate <=> Glycerone phosphate. L-Rhamnulose 1-phosphate <=> Glycerone phosphate + (S)-Lactaldehyde (R02263, EC 4.1.2.19). Catalysed by rhamnulose-1-phosphate aldolase: rhaD.
* Deoxycytidine <=> Deoxyuridine. Deoxycytidine + H2O <=> Deoxyuridine + Ammonia (R02485, EC 3.5.4.5). Catalysed by cytidine deaminase: cdd.
* Deoxyuridine <=> dUMP. ATP + Deoxyuridine <=> ADP + dUMP (R02099, EC 2.7.1.21). Catalysed by thymidine kinase: FY206_13915.
* Deoxyuridine <=> dUMP. dUMP + H2O <=> Deoxyuridine + Orthophosphate (R02102, EC 3.1.3.5, 3.1.3.89, 3.1.3.-). Catalysed by 5'-nucleotidase: nagD; 5'/3'-nucleotidase: surE; 5'-deoxynucleotidase: FY206_17175; pyrimidine 5'-nucleotidase: FY206_03740; 5'-nucleotidase / UDP-sugar diphosphatase: FY206_06560.
* Deoxyuridine <=> Uracil. Deoxyuridine + Orthophosphate <=> Uracil + 2-Deoxy-D-ribose 1-phosphate (R02484, EC 2.4.2.3, 2.4.2.4, 2.4.2.1). Catalysed by uridine phosphorylase: FY206_23470; thymidine phosphorylase: deoA; purine-nucleoside phosphorylase: xapA; purine-nucleoside phosphorylase: deoD.
* (R)-Lactaldehyde <=> Methylglyoxal. (R)-Lactaldehyde + NAD+ <=> Methylglyoxal + NADH + H+ (R02527, EC 1.1.1.79). Catalysed by glyoxylate/hydroxypyruvate reductase: ghrA.
* (R)-S-Lactoylglutathione <=> Methylglyoxal. (R)-S-Lactoylglutathione <=> Glutathione + Methylglyoxal (R02530, EC 4.4.1.5). Catalysed by lactoylglutathione lyase: FY206_03380, gloA (FY206_10965), FY206_13325.
* Mannitol <=> D-Mannitol 1-phosphate. Protein N(pi)-phospho-L-histidine + Mannitol <=> Protein histidine + D-Mannitol 1-phosphate (R02704, EC 2.7.1.197). Catalysed by mannitol PTS system EIICBA or EIICB component: FY206_00775.
* beta-D-Fructose 6-phosphate <=> alpha-D-Glucose 6-phosphate. alpha-D-Glucose 6-phosphate <=> beta-D-Fructose 6-phosphate (R02740, EC 5.3.1.9). Catalysed by glucose-6-phosphate isomerase: FY206_01325; glucose-6-phosphate isomerase, archaeal: FY206_18845.
* 2-Deoxy-D-ribose 1-phosphate <=> 2-Deoxy-D-ribose 5-phosphate (R02749, EC 5.4.2.7). Catalysed by phosphopentomutase: deoB.
* 2-Deoxy-D-ribose 5-phosphate <=> D-Glyceraldehyde 3-phosphate. 2-Deoxy-D-ribose 5-phosphate <=> D-Glyceraldehyde 3-phosphate + Acetaldehyde (R01066, EC 4.1.2.4). Catalysed by deoxyribose-phosphate aldolase: deoC (FY206_03780).
* 2-Deoxy-D-ribose 5-phosphate <=> Deoxyribose. 2-Deoxy-D-ribose 5-phosphate + ADP <=> Deoxyribose + ATP (R02750, EC 2.7.1.15). Catalysed by ribokinase: rbsK.
* 3-Oxoacyl-[acyl-carrier protein] <=> (3R)-3-Hydroxyacyl-[acyl-carrier protein]. (3R)-3-Hydroxyacyl-[acyl-carrier protein] + NADP+ <=> 3-Oxoacyl-[acyl-carrier protein] + NADPH + H+ (R02767, EC 1.1.1.100). Catalysed by 3-oxoacyl-[acyl-carrier protein] reductase: FY206_07150, fabG.
* (3R)-3-Hydroxyacyl-[acyl-carrier protein] <=> trans-2,3-Dehydroacyl-[acyl-carrier protein]. (3R)-3-Hydroxyacyl-[acyl-carrier protein] <=> trans-2,3-Dehydroacyl-[acyl-carrier protein] + H2O (R10208, EC 4.2.1.59). Catalysed by 3-hydroxyacyl-[acyl-carrier protein] dehydratase / trans-2-decenoyl-[acyl-carrier protein] isomerase: fabA; 3-hydroxyacyl-[acyl-carrier-protein] dehydratase: fabZ.
* UDP-N-acetylmuramoyl-L-alanine <=> UDP-N-acetylmuramoyl-L-alanyl-D-glutamate. ATP + UDP-N-acetylmuramoyl-L-alanine + D-Glutamate <=> ADP + Orthophosphate + UDP-N-acetylmuramoyl-L-alanyl-D-glutamate (R02783, EC 6.3.2.9). Catalysed by UDP-N-acetylmuramoylalanine--D-glutamate ligase: murD (FY206_04285).
* UDP-N-acetylmuramoyl-L-alanyl-gamma-D-glutamyl-L-lysine <=> UDPMurNAc(oyl-L-Ala-D-gamma-Glu-L-Lys-D-Ala-D-Ala). ATP + UDP-N-acetylmuramoyl-L-alanyl-gamma-D-glutamyl-L-lysine + D-Alanyl-D-alanine <=> ADP + Orthophosphate + UDPMurNAc(oyl-L-Ala-D-gamma-Glu-L-Lys-D-Ala-D-Ala) (R04573, EC 6.3.2.10). Catalysed by UDP-N-acetylmuramoyl-tripeptide--D-alanyl-D-alanine ligase: murF.
* UDPMurNAc(oyl-L-Ala-D-gamma-Glu-L-Lys-D-Ala-D-Ala) <=> MurAc(oyl-L-Ala-D-gamma-Glu-L-Lys-D-Ala-D-Ala)-diphospho-undecaprenol. UDPMurNAc(oyl-L-Ala-D-gamma-Glu-L-Lys-D-Ala-D-Ala) + di-trans,poly-cis-Undecaprenyl phosphate <=> UMP + MurAc(oyl-L-Ala-D-gamma-Glu-L-Lys-D-Ala-D-Ala)-diphospho-undecaprenol (R05629, EC 2.7.8.13). Catalysed by phospho-N-acetylmuramoyl-pentapeptide-transferase: mraY.
* MurAc(oyl-L-Ala-D-gamma-Glu-L-Lys-D-Ala-D-Ala)-diphospho-undecaprenol <=> Undecaprenyl-diphospho-N-acetylmuramoyl-(N-acetylglucosamine)-L-alanyl-gamma-D-glutamyl-L-lysyl-D-alanyl-D-alanine. MurAc(oyl-L-Ala-D-gamma-Glu-L-Lys-D-Ala-D-Ala)-diphospho-undecaprenol + UDP-N-acetyl-alpha-D-glucosamine <=> Undecaprenyl-diphospho-N-acetylmuramoyl-(N-acetylglucosamine)-L-alanyl-gamma-D-glutamyl-L-lysyl-D-alanyl-D-alanine + UDP (R05662, EC 2.4.1.227). Catalysed by UDP-N-acetylglucosamine--N-acetylmuramyl-(pentapeptide) pyrophosphoryl-undecaprenol N-acetylglucosamine transferase: murG.
* XTP <=> Xanthosine 5'-phosphate. XTP + H2O <=> Xanthosine 5'-phosphate + Diphosphate (R02720, EC 3.6.1.66). Catalysed by XTP/dITP diphosphohydrolase: FY206_20535.
* Pantetheine <=> Pantetheine 4'-phosphate. ATP + Pantetheine <=> ADP + Pantetheine 4'-phosphate (R02971, EC 2.7.1.33). Catalysed by type I pantothenate kinase: coaA.
* UDP-N-acetylmuramoyl-L-alanine <=> UDP-N-acetylmuramate. ATP + UDP-N-acetylmuramate + L-Alanine <=> ADP + Orthophosphate + UDP-N-acetylmuramoyl-L-alanine (R03193, EC 6.3.2.8). Catalysed by UDP-N-acetylmuramate--alanine ligase: murC (FY206_04300).
* O-Acetyl-L-homoserine <=> L-Cystathionine. O-Acetyl-L-homoserine + L-Cysteine <=> L-Cystathionine + Acetate (R03217, EC 2.5.1.48). Catalysed by cystathionine gamma-synthase: metB.
* 3-Hydroxyphenylacetate <=> 3,4-Dihydroxyphenylacetate. 3-Hydroxyphenylacetate + Oxygen + NADH + H+ <=> 3,4-Dihydroxyphenylacetate + NAD+ + H2O (R03299, EC 1.14.14.9). Catalysed by 4-hydroxyphenylacetate 3-monooxygenase: hpaB; flavin reductase (NADH): FY206_03525.
* 2-Carboxy-2,5-dihydro-5-oxofuran-2-acetate <=> 2-Oxo-2,3-dihydrofuran-5-acetate. 2-Carboxy-2,5-dihydro-5-oxofuran-2-acetate <=> 2-Oxo-2,3-dihydrofuran-5-acetate + CO2 (R03470, EC 4.1.1.44). Catalysed by 4-carboxymuconolactone decarboxylase: FY206_12550.
* 2',3'-Cyclic AMP <=> 3'-AMP. 2',3'-Cyclic AMP + H2O <=> 3'-AMP (R03537, EC 3.1.4.16). Catalysed by 2',3'-cyclic-nucleotide 2'-phosphodiesterase / 3'-nucleotidase: FY206_02795.
* 3'-AMP <=> Adenosine. 3'-AMP + H2O <=> Adenosine + Orthophosphate (R01562, EC 3.1.3.6). Catalysed by 2',3'-cyclic-nucleotide 2'-phosphodiesterase / 3'-nucleotidase: FY206_02795; 5'/3'-nucleotidase: surE.
* 2',3'-Cyclic UMP <=> 3'-UMP. 2',3'-Cyclic UMP + H2O <=> 3'-UMP (R03538, EC 3.1.4.16). Catalysed by 2',3'-cyclic-nucleotide 2'-phosphodiesterase / 3'-nucleotidase: FY206_02795.
* 3'-UMP <=> Uridine. 3'-UMP + H2O <=> Uridine + Orthophosphate (R01877, EC 3.1.3.6). Catalysed by 2',3'-cyclic-nucleotide 2'-phosphodiesterase / 3'-nucleotidase: FY206_02795; 5'/3'-nucleotidase: surE.
* Carbamate <=> Carbamoyl phosphate. ATP + Carbamate <=> ADP + Carbamoyl phosphate (R01395, EC 2.7.2.2, 6.3.5.5). Catalysed by carbamate kinase: arcC; carbamoyl-phosphate synthase large subunit: carB; carbamoyl-phosphate synthase small subunit: carA.
* L-Selenocysteine <=> L-Alanine + Hydrogen selenide. L-Selenocysteine + Reduced acceptor <=> Hydrogen selenide + L-Alanine + Acceptor (R03599, EC 4.4.1.16). Catalysed by cysteine desulfurase / selenocysteine lyase: sufS (FY206_10795).
* Hydrogen selenide <=> Selenophosphoric acid. ATP + Hydrogen selenide + H2O <=> AMP + Selenophosphoric acid + Orthophosphate (R03595, EC 2.7.9.3). Catalysed by selenide, water dikinase: selD (FY206_10345).
* Selenophosphoric acid <=> L-Selenocysteinyl-tRNA(Sec). L-Seryl-tRNA(Sec) + Selenophosphoric acid <=> L-Selenocysteinyl-tRNA(Sec) + Orthophosphate (R08219, EC 2.9.1.1). Catalysed by L-seryl-tRNA(Ser) seleniumtransferase: FY206_00795, FY206_02970.
* Linoleate <=> Phosphatidylcholine. Phosphatidylcholine + H2O <=> 1-Acyl-sn-glycero-3-phosphocholine + Linoleate (R07064, EC 3.1.1.4). Catalysed by phospholipase A1/A2: pldA.
* Glutaminyl-tRNA <=> L-Glutamine. ATP + L-Glutamine + tRNA(Gln) <=> AMP + Diphosphate + Glutaminyl-tRNA (R03652, EC 6.1.1.18). Catalysed by glutaminyl-tRNA synthetase: glnS (FY206_07530).
* Aminoacetone <=> Methylglyoxal. Aminoacetone + H2O + Oxygen <=> Methylglyoxal + Ammonia + Hydrogen peroxide (R02529, EC 1.4.3.21). Catalysed by primary-amine oxidase: tynA.
* Phylloquinone <=> Phylloquinol. Phylloquinone + NADH + H+ <=> Phylloquinol + NAD+ (R03816, EC 1.6.5.2). Catalysed by NAD(P)H dehydrogenase (quinone): FY206_11805; NAD(P)H dehydrogenase (quinone): wrbA; NAD(P)H dehydrogenase (quinone): FY206_02780.
* 2',3'-Cyclic CMP <=> 3'-CMP. 2',3'-Cyclic CMP + H2O <=> 3'-CMP (R03929, EC 3.1.4.16). Catalysed by 2',3'-cyclic-nucleotide 2'-phosphodiesterase / 3'-nucleotidase: FY206_02795.
* 3'-CMP <=> Cytidine. 3'-CMP + H2O <=> Cytidine + Orthophosphate (R02370, EC 3.1.3.6). Catalysed by 2',3'-cyclic-nucleotide 2'-phosphodiesterase / 3'-nucleotidase: FY206_02795; 5'/3'-nucleotidase: surE.
* 3-Hydroxyisovaleryl-CoA <=> 3-Methylcrotonyl-CoA. 3-Hydroxyisovaleryl-CoA <=> 3-Methylcrotonyl-CoA + H2O (R04137, EC 4.2.1.17). Catalysed by enoyl-CoA hydratase: FY206_11735; 3-hydroxyacyl-CoA dehydrogenase / enoyl-CoA hydratase / 3-hydroxybutyryl-CoA epimerase: fadJ; 3-hydroxyacyl-CoA dehydrogenase / enoyl-CoA hydratase / 3-hydroxybutyryl-CoA epimerase / enoyl-CoA isomerase: fadB.
* Globoside <=> alpha-D-Galactosyl-(1->4)-beta-D-galactosyl-(1->4)-beta-D-glucosyl-(1<->1)-ceramide. alpha-D-Galactosyl-(1->4)-beta-D-galactosyl-(1->4)-beta-D-glucosyl-(1<->1)-ceramide + N-Acetyl-D-galactosamine <=> Globoside + H2O (R04184, EC 3.2.1.52). Catalysed by hexosaminidase: FY206_03020.
* alpha-D-Galactosyl-(1->4)-beta-D-galactosyl-(1->4)-beta-D-glucosyl-(1<->1)-ceramide <=> Lactosylceramide. alpha-D-Galactosyl-(1->4)-beta-D-galactosyl-(1->4)-beta-D-glucosyl-(1<->1)-ceramide + H2O <=> D-Galactose + Lactosylceramide (R03618, EC 3.2.1.22). Catalysed by alpha-galactosidase: FY206_24135.
* (2S,3S)-3-Hydroxy-2-methylbutanoyl-CoA <=> 2-Methylacetoacetyl-CoA. (2S,3S)-3-Hydroxy-2-methylbutanoyl-CoA + NAD+ <=> 2-Methylacetoacetyl-CoA + NADH + H+ (R04203, EC 1.1.1.35). Catalysed by 3-hydroxyacyl-CoA dehydrogenase / enoyl-CoA hydratase / 3-hydroxybutyryl-CoA epimerase: fadJ; 3-hydroxyacyl-CoA dehydrogenase / enoyl-CoA hydratase / 3-hydroxybutyryl-CoA epimerase / enoyl-CoA isomerase: fadB.
* (2S,3S)-3-Hydroxy-2-methylbutanoyl-CoA <=> 2-Methylbut-2-enoyl-CoA. (2S,3S)-3-Hydroxy-2-methylbutanoyl-CoA <=> 2-Methylbut-2-enoyl-CoA + H2O (R04204, EC 4.2.1.17). Catalysed by enoyl-CoA hydratase: FY206_11735; 3-hydroxyacyl-CoA dehydrogenase / enoyl-CoA hydratase / 3-hydroxybutyryl-CoA epimerase: fadJ; 3-hydroxyacyl-CoA dehydrogenase / enoyl-CoA hydratase / 3-hydroxybutyryl-CoA epimerase / enoyl-CoA isomerase: fadB.
* N-Acetyl-D-galactosaminyl-(N-acetylneuraminyl)-D-galactosyl-D-glucosylceramide <=> GM3. N-Acetyl-D-galactosaminyl-(N-acetylneuraminyl)-D-galactosyl-D-glucosylceramide + H2O <=> GM3 + N-Acetyl-D-galactosamine (R04586, EC 3.2.1.52). Catalysed by hexosaminidase: FY206_03020.
* Se-Methyl-L-selenocysteine <=> Methaneselenol. Se-Methyl-L-selenocysteine + H2O <=> Pyruvate + Ammonia + Methaneselenol (R09366, EC 4.4.1.1). Catalysed by cystathionine gamma-lyase: FY206_10820.
* L-Selenocysteine <=> L-Selenocystathionine. O-Phosphorylhomoserine + L-Selenocysteine <=> L-Selenocystathionine + Orthophosphate (R04944, EC 2.5.1.48). Catalysed by cystathionine gamma-synthase: metB.
* L-Selenocystathionine <=> Selenohomocysteine. L-Selenocystathionine + H2O <=> Selenohomocysteine + Ammonia + Pyruvate (R04941, EC 4.4.1.13). Catalysed by cysteine-S-conjugate beta-lyase: metC; cysteine-S-conjugate beta-lyase: FY206_11125.
* Selenohomocysteine <=> L-Selenomethionine. Selenohomocysteine + 5-Methyltetrahydropteroyltri-L-glutamate <=> L-Selenomethionine + Tetrahydropteroyltri-L-glutamate (R09365, EC 2.1.1.13, 2.1.1.14). Catalysed by 5-methyltetrahydrofolate--homocysteine methyltransferase: metH; 5-methyltetrahydropteroyltriglutamate--homocysteine methyltransferase: FY206_11925, metE.
* L-Selenomethionine <=> Methaneselenol. L-Selenomethionine + H2O <=> Methaneselenol + Ammonia + 2-Oxobutanoate (R04770, EC 4.4.1.1). Catalysed by cystathionine gamma-lyase: FY206_10820.
* L-Selenomethionine <=> Selenomethionyl-tRNA(Met). ATP + L-Selenomethionine + tRNA(Met) <=> AMP + Diphosphate + Selenomethionyl-tRNA(Met) (R04773, EC 6.1.1.10). Catalysed by methionyl-tRNA synthetase: metG (FY206_16535).
* L-Selenocysteine <=> L-Selenocystathionine. O-Succinyl-L-homoserine + L-Selenocysteine <=> L-Selenocystathionine + Succinate (R04946, EC 2.5.1.48). Catalysed by cystathionine gamma-synthase: metB.
* GA2 <=> Lactosylceramide. GA2 + H2O <=> Lactosylceramide + N-Acetyl-D-galactosamine (R03492, EC 3.2.1.52). Catalysed by hexosaminidase: FY206_03020.
* 2',3'-Cyclic GMP <=> Guanosine 3'-phosphate. 2',3'-Cyclic GMP + H2O <=> Guanosine 3'-phosphate (R05135, EC 3.1.4.16). Catalysed by 2',3'-cyclic-nucleotide 2'-phosphodiesterase / 3'-nucleotidase: FY206_02795.
* Guanosine 3'-phosphate <=> Guanosine. Guanosine 3'-phosphate + H2O <=> Guanosine + Orthophosphate (R02148, EC 3.1.3.6). Catalysed by 2',3'-cyclic-nucleotide 2'-phosphodiesterase / 3'-nucleotidase: FY206_02795; 5'/3'-nucleotidase: surE.
* trans-3-Chloroallyl aldehyde <=> trans-3-Chloro-2-propene-1-ol. trans-3-Chloro-2-propene-1-ol + NAD+ <=> trans-3-Chloroallyl aldehyde + NADH + H+ (R05233, EC 1.1.1.1). Catalysed by S-(hydroxymethyl)glutathione dehydrogenase / alcohol dehydrogenase: FY206_12090, FY206_20795; acetaldehyde dehydrogenase / alcohol dehydrogenase: adhE; alcohol dehydrogenase, propanol-preferring: adhP; alcohol dehydrogenase: fucO.
* cis-3-Chloroallyl aldehyde <=> cis-3-Chloro-2-propene-1-ol. cis-3-Chloro-2-propene-1-ol + NAD+ <=> cis-3-Chloroallyl aldehyde + NADH + H+ (R05234, EC 1.1.1.1). Catalysed by S-(hydroxymethyl)glutathione dehydrogenase / alcohol dehydrogenase: FY206_12090, FY206_20795; acetaldehyde dehydrogenase / alcohol dehydrogenase: adhE; alcohol dehydrogenase, propanol-preferring: adhP; alcohol dehydrogenase: fucO.
* cis-2-Chloro-4-carboxymethylenebut-2-en-1,4-olide <=> 2-Chloromaleylacetate. cis-2-Chloro-4-carboxymethylenebut-2-en-1,4-olide + H2O <=> 2-Chloromaleylacetate (R05511, EC 3.1.1.45). Catalysed by carboxymethylenebutenolidase: FY206_23475.
* D-Galactarate <=> 5-Dehydro-4-deoxy-D-glucarate. D-Galactarate <=> 5-Dehydro-4-deoxy-D-glucarate + H2O (R05608, EC 4.2.1.42). Catalysed by galactarate dehydratase: garD (FY206_21585).
* Reduced riboflavin <=> Riboflavin. Reduced riboflavin + NADP+ <=> Riboflavin + NADPH + H+ (R05707, EC 1.5.1.41). Catalysed by NAD(P)H-flavin reductase: FY206_23415.
* D-Sorbitol <=> Sorbitol 6-phosphate. Protein N(pi)-phospho-L-histidine + D-Sorbitol <=> Protein histidine + Sorbitol 6-phosphate (R05820, EC 2.7.1.198). Catalysed by glucitol/sorbitol PTS system EIIA component: FY206_18795, srlB (FY206_19185); glucitol/sorbitol PTS system EIIB component: FY206_18800, FY206_19180; glucitol/sorbitol PTS system EIIC component: FY206_18790, srlA (FY206_19175).
* Sorbitol 6-phosphate <=> D-Fructose 6-phosphate. Sorbitol 6-phosphate + NAD+ <=> D-Fructose 6-phosphate + NADH + H+ (R07133, EC 1.1.1.140). Catalysed by sorbitol-6-phosphate 2-dehydrogenase: srlD (FY206_19190).
* L-Allothreonine <=> Glycine. L-Allothreonine <=> Glycine + Acetaldehyde (R06171, EC 4.1.2.48). Catalysed by threonine aldolase: ltaE.
* 1-(1-Alkenyl)-sn-glycero-3-phosphoethanolamine <=> O-1-Alk-1-enyl-2-acyl-sn-glycero-3-phosphoethanolamine. O-1-Alk-1-enyl-2-acyl-sn-glycero-3-phosphoethanolamine + H2O <=> 1-(1-Alkenyl)-sn-glycero-3-phosphoethanolamine + Carboxylate (R07379, EC 3.1.1.4). Catalysed by phospholipase A1/A2: pldA.
* (R)-Lipoate <=> Lipoyl-AMP. ATP + (R)-Lipoate <=> Diphosphate + Lipoyl-AMP (R07770, EC 6.3.1.20). Catalysed by lipoate---protein ligase: lplA.
* 4-Fluoromuconolactone <=> 2-Maleylacetate. 4-Fluoromuconolactone + H2O <=> 2-Maleylacetate + Hydrofluoric acid (R08121, EC 3.1.1.45). Catalysed by carboxymethylenebutenolidase: FY206_23475.
* FADH2 <=> FAD. FADH2 + NAD+ <=> FAD + NADH + H+ (R09748, EC 1.5.1.36). Catalysed by flavin reductase (NADH): FY206_03525.
* Reduced riboflavin <=> Riboflavin. Reduced riboflavin + NAD+ <=> Riboflavin + NADH + H+ (R09750, EC 1.5.1.36, 1.5.1.41). Catalysed by flavin reductase (NADH): FY206_03525; NAD(P)H-flavin reductase: FY206_23415.
* 1D-chiro-Inositol <=> 1-Keto-D-chiro-inositol. 1D-chiro-Inositol + NAD+ <=> 1-Keto-D-chiro-inositol + NADH + H+ (R09951, EC 1.1.1.369). Catalysed by myo-inositol 2-dehydrogenase / D-chiro-inositol 1-dehydrogenase: iolG.
* Linamarin <=> Acetone cyanohydrin. Linamarin + H2O <=> Acetone cyanohydrin + beta-D-Glucose (R10040, EC 3.2.1.21). Catalysed by beta-glucosidase: bglX.
* Biotin sulfoxide <=> Biotin. Biotin sulfoxide + NADPH + H+ <=> Biotin + NADP+ + H2O (R10127, EC 1.-.-.-). Catalysed by biotin/methionine sulfoxide reductase: FY206_01025.
* Propane-1,2-diol <=> Hydroxyacetone. Propane-1,2-diol + NAD+ <=> Hydroxyacetone + NADH + H+ (R10717, EC 1.1.1.6). Catalysed by glycerol dehydrogenase: FY206_05685, FY206_23910.
* L-Allothreonine <=> L-2-Amino-3-oxobutanoic acid. L-Allothreonine + NADP+ <=> L-2-Amino-3-oxobutanoic acid + NADPH + H+ (R10851, EC 1.1.1.381). Catalysed by 3-hydroxy acid dehydrogenase / malonic semialdehyde reductase: ydfG.
* (S)-2-Aminobutanoate <=> 2-Oxobutanoate. (S)-2-Aminobutanoate + 2-Oxoglutarate <=> 2-Oxobutanoate + L-Glutamate (R10991, EC 2.6.1.42). Catalysed by branched-chain amino acid aminotransferase: ilvE.
* (S)-2-Aminobutanoate <=> gamma-L-Glutamyl-L-2-aminobutyrate. ATP + L-Glutamate + (S)-2-Aminobutanoate <=> ADP + Orthophosphate + gamma-L-Glutamyl-L-2-aminobutyrate (R10993, EC 6.3.2.2). Catalysed by glutamate---cysteine ligase: gshA.
* gamma-L-Glutamyl-L-2-aminobutyrate <=> Ophthalmate. ATP + gamma-L-Glutamyl-L-2-aminobutyrate + Glycine <=> ADP + Orthophosphate + Ophthalmate (R10994, EC 6.3.2.3). Catalysed by glutathione synthase: gshB.
* (R)-Lipoate <=> Enzyme N6-(lipoyl)lysine. ATP + (R)-Lipoate + [Lipoyl-carrier protein]-L-lysine <=> Protein N6-(lipoyl)lysine + AMP + Diphosphate (R11143, EC 6.3.1.20). Catalysed by lipoate---protein ligase: lplA.
* Oxamate <=> Oxalate. Oxamate + H2O <=> Oxalate + Ammonia (R11617, EC 3.5.1.126). Catalysed by oxamate amidohydrolase: hpxW (FY206_09245).
* H. pylori KDO2-lipid IVA <=> Stearoyl-KDO2-lipid IVA. Octadecanoyl-[acyl-carrier protein] + H. pylori KDO2-lipid IVA <=> Stearoyl-KDO2-lipid IVA + Acyl-carrier protein (R12193, EC 2.3.1.-). Catalysed by Kdo2-lipid IVA lauroyltransferase/acyltransferase: FY206_09730, FY206_13060.
* Acyl-[acyl-carrier protein] <=> Acyl phosphate. Acyl-[acyl-carrier protein] + Orthophosphate <=> Acyl phosphate + Acyl-carrier protein (R12240, EC 2.3.1.274). Catalysed by phosphate acyltransferase: plsX (FY206_09915).
* (R)-Lipoate <=> Lipoylprotein. ATP + (R)-Lipoate + Glycine cleavage system H <=> Lipoylprotein + AMP + Diphosphate (R12433, EC 6.3.1.20). Catalysed by lipoate---protein ligase: lplA.
* Dihydrolipoate <=> Dihydrolipoyl-AMP. ATP + Dihydrolipoate <=> Dihydrolipoyl-AMP + Diphosphate (R12434). Catalysed by lipoate---protein ligase: lplA.
* Daidzin <=> Daidzein. Daidzin + H2O <=> Daidzein + beta-D-Glucose (R13051, EC 3.2.1.21). Catalysed by beta-glucosidase: bglX.
* Acyl-[acyl-carrier protein] + Malonyl-[acyl-carrier protein] <=> 3-Oxoacyl-[acyl-carrier protein] + CO2 + Acyl-carrier protein (R02768, EC 2.3.1.179, 2.3.1.41). Catalysed by 3-oxoacyl-[acyl-carrier-protein] synthase I: fabB; 3-oxoacyl-[acyl-carrier-protein] synthase II: fabF, FY206_15905.

[Other genes on the map]
* cydX (FY206_07710): cytochrome bd-I oxidase subunit CydX [K00424; EC 7.1.1.7]
* atpB (FY206_24495): F0F1 ATP synthase subunit A [K02108]
* atpF (FY206_24505): F0F1 ATP synthase subunit B [K02109]
* atpE (FY206_24500): F0F1 ATP synthase subunit C [K02110]
* atpA (FY206_24515): F0F1 ATP synthase subunit alpha [K02111; EC 7.1.2.2, 7.2.2.1]
* atpD (FY206_24525): F0F1 ATP synthase subunit beta [K02112; EC 7.1.2.2, 7.2.2.1]
* atpH (FY206_24510): F0F1 ATP synthase subunit delta [K02113]
* atpC (FY206_24530): F0F1 ATP synthase subunit epsilon [K02114]
* atpG (FY206_24520): F0F1 ATP synthase subunit gamma [K02115]
* FY206_06235: cytochrome o ubiquinol oxidase subunit III [K02299]
* FY206_06230: cytochrome o ubiquinol oxidase subunit IV [K02300]
* nagB (FY206_07520): glucosamine-6-phosphate deaminase [K02564; EC 3.5.99.6]
* rfaC (FY206_00655): lipopolysaccharide heptosyltransferase RfaC [K02841; EC 2.4.99.23]
* rfaF (FY206_00660): ADP-heptose--LPS heptosyltransferase RfaF [K02843; EC 2.4.99.24]
* FY206_00625: glycosyltransferase family 4 protein [K02844; EC 2.4.1.-]
* rfaQ (FY206_00630): putative lipopolysaccharide heptosyltransferase III [K02849; EC 2.4.99.25]
* FY206_04265: peptidoglycan glycosyltransferase FtsI [K03587; EC 3.4.16.4]
* FY206_24710: cell division protein FtsI [K03587; EC 3.4.16.4]
* mtgA (FY206_21910): monofunctional biosynthetic peptidoglycan transglycosylase [K03814; EC 2.4.99.28]
* FY206_10015: NAD(P)/FAD-dependent oxidoreductase [K03885; EC 1.6.5.9]
* mrcB (FY206_04625): bifunctional glycosyl transferase/transpeptidase [K05365; EC 2.4.99.28, 3.4.16.4]
* mrcA (FY206_22765): peptidoglycan glycosyltransferase/peptidoglycan DD-transpeptidase MrcA [K05366; EC 2.4.99.28, 3.4.16.4]
* pbpC (FY206_18235): peptidoglycan glycosyltransferase PbpC [K05367; EC 2.4.99.28]
* FY206_07360: peptidoglycan DD-transpeptidase MrdA [K05515; EC 3.4.16.4]
* dacA (FY206_07345): D-alanyl-D-alanine carboxypeptidase DacA [K07258; EC 3.4.16.4]
* dacC (FY206_08290): serine-type D-Ala-D-Ala carboxypeptidase [K07258; EC 3.4.16.4]
* dacD (FY206_16050): serine-type D-Ala-D-Ala carboxypeptidase DacD [K07258; EC 3.4.16.4]
* dacB (FY206_21775): serine-type D-Ala-D-Ala carboxypeptidase [K07259; EC 3.4.16.4, 3.4.21.-]
* FY206_24290: alpha-glucosidase [K15922; EC 3.2.1.199]
* FY206_21650: SCP2 domain-containing protein [K24843]
* FY206_14485: fumarylacetoacetate hydrolase family protein [K29029; EC 5.3.2.2]

This pathway is Metabolic pathways - Enterobacter chengduensis.
KEGG pathway echg01100

[Modules complete in this genome]
* Valine/isoleucine biosynthesis, pyruvate => valine / 2-oxobutanoate => isoleucine (M00019)
* Serine biosynthesis, glycerate-3P => serine (M00020)
* Cysteine biosynthesis, serine => cysteine (M00021)
* Shikimate pathway, phosphoenolpyruvate + erythrose-4P => chorismate (M00022)
* Tryptophan biosynthesis, chorismate => tryptophan (M00023)
* Phenylalanine biosynthesis, chorismate => phenylpyruvate => phenylalanine (M00024)
* Tyrosine biosynthesis, chorismate => HPP => tyrosine (M00025)
* Riboflavin biosynthesis, plants and bacteria, GTP => riboflavin/FMN/FAD (M00125)
* Tetrahydrofolate biosynthesis, GTP => THF (M00126)
* Fumarate reductase, prokaryotes (M00150)
* C10-C20 isoprenoid biosynthesis, bacteria (M00364)
* Histidine biosynthesis, PRPP => histidine (M00026)
* Ornithine biosynthesis, glutamate => ornithine (M00028)
* Thiamine biosynthesis, prokaryotes, AIR (+ DXP/tyrosine) => TMP/TPP (M00127)
* De novo purine biosynthesis, PRPP + glutamine => IMP (M00048)
* Adenine ribonucleotide biosynthesis, IMP => ADP,ATP (M00049)
* Guanine ribonucleotide biosynthesis, IMP => GDP,GTP (M00050)
* De novo pyrimidine biosynthesis, glutamine (+ PRPP) => UMP (M00051)
* Pyrimidine ribonucleotide biosynthesis, UMP => UDP/UTP,CDP/CTP (M00052)
* Deoxyribonucleotide biosynthesis, ADP/GDP/CDP/UDP => dATP/dGTP/dCTP/dUTP (M00053)
* Methionine salvage pathway (M00034)
* beta-Oxidation, acyl-CoA synthesis (M00086)
* Polyamine biosynthesis, arginine => agmatine => putrescine => spermidine (M00133)
* GABA biosynthesis, prokaryotes, putrescine => GABA (M00136)
* KDO2-lipid A biosynthesis, Raetz pathway, LpxL-LpxM type (M00060)
* Glucuronate degradation, glucuronate => pyruvate + glyceraldehyde-3P (M00061)
* CMP-KDO biosynthesis, ribulose-5P => CMP-KDO (M00063)
* ADP-LDmanHep biosynthesis, sedoheptulose-7P => ADP-LDmanHep (M00064)
* Cytochrome bd ubiquinol oxidase (M00153)
* Cysteine biosynthesis, homocysteine + serine => cysteine (M00338)
* Formaldehyde assimilation, ribulose monophosphate pathway (M00345)
* Histidine degradation, histidine => N-formiminoglutamate => glutamate (M00045)
* NADH:quinone oxidoreductase, prokaryotes (M00144)
* Succinate dehydrogenase, prokaryotes (M00149)
* Citrate cycle, first carbon oxidation, oxaloacetate => 2-oxoglutarate (M00010)
* Citrate cycle, second carbon oxidation, 2-oxoglutarate => oxaloacetate (M00011)
* Glyoxylate cycle (M00012)
* Glycolysis, core module involving three-carbon compounds (M00002)
* Gluconeogenesis, oxaloacetate => fructose-6P (M00003)
* Pentose phosphate pathway (Pentose phosphate cycle) (M00004)
* PRPP biosynthesis, ribose-5P => PRPP (M00005)
* Pentose phosphate pathway, oxidative phase, glucose-6P => ribulose-5P (M00006)
* Glycolysis (Embden-Meyerhof pathway), glucose => pyruvate (M00001)
* NAD biosynthesis, aspartate => quinolinate => NAD (M00115)
* Menaquinone biosynthesis, chorismate (+ polyprenyl-PP) => menaquinol (M00116)
* Ubiquinone biosynthesis, prokaryotes, chorismate (+ polyprenyl-PP) => ubiquinol (M00117)
* Glutathione biosynthesis, glutamate => glutathione (M00118)
* Pantothenate biosynthesis, valine/L-aspartate => pantothenate (M00119)
* Pentose phosphate pathway, non-oxidative phase, fructose-6P => ribose-5P (M00007)
* Entner-Doudoroff pathway, glucose-6P => glyceraldehyde-3P + pyruvate (M00008)
* Citrate cycle (TCA cycle, Krebs cycle) (M00009)
* Proline biosynthesis, glutamate => proline (M00015)
* Lysine biosynthesis, succinyl-DAP pathway, aspartate => lysine (M00016)
* Methionine biosynthesis, aspartate => homoserine => methionine (M00017)
* Threonine biosynthesis, aspartate => homoserine => threonine (M00018)
* Coenzyme A biosynthesis, pantothenate => CoA (M00120)
* Heme biosynthesis, plants and bacteria, glutamate => heme (M00121)
* Biotin biosynthesis, pimeloyl-ACP/CoA => biotin (M00123)
* Pyridoxal phosphate biosynthesis, erythrose-4P => pyridoxal-P (M00124)
* C5 isoprenoid biosynthesis, non-mevalonate pathway (M00096)
* Assimilatory sulfate reduction, sulfate => H2S (M00176)
* Homoprotocatechuate degradation, homoprotocatechuate => 2-oxohept-3-enedioate (M00533)
* UDP-Glc biosynthesis, Glc => UDP-Glc (M00549)
* Ascorbate degradation, ascorbate => D-xylulose-5P (M00550)
* Betaine biosynthesis, choline => betaine (M00555)
* Glycine cleavage system (M00621)
* Galactose degradation, Leloir pathway, galactose => alpha-D-glucose-1P (M00632)
* Und-P-alpha-L-Ara4N biosynthesis, UDP-Glc => UDP-L-Ara4FN => Und-P-alpha-L-Ara4N (M00761)
* Cytochrome o ubiquinol oxidase (M00417)
* Assimilatory nitrate reduction, nitrate => ammonia (M00531)
* UDP-Gal biosynthesis, Gal => UDP-Gal (M00554)
* Dissimilatory nitrate reduction, nitrate => ammonia (M00530)
* Trehalose biosynthesis, D-glucose-1P => trehalose (M00565)
* Isoleucine biosynthesis, threonine => 2-oxobutanoate => isoleucine (M00570)
* Pimeloyl-ACP biosynthesis, BioC-BioH pathway, malonyl-ACP => pimeloyl-ACP (M00572)
* Galacturonate degradation, bacteria, galacturonate => pyruvate + glyceraldehyde-3P (M00631)
* F-type ATPase, prokaryotes and chloroplasts (M00157)
* Phosphate acetyltransferase-acetate kinase pathway, acetyl-CoA => acetate (M00579)
* Pentose phosphate pathway, archaea, fructose-6P => ribose-5P (M00580)
* Leucine biosynthesis, 2-oxoisovalerate => 2-oxoisocaproate (M00432)
* Fatty acid biosynthesis, initiation (M00082)
* Fatty acid biosynthesis, elongation (M00083)
* CAM (Crassulacean acid metabolism), dark (M00168)
* Pyruvate oxidation, pyruvate => acetyl-CoA (M00307)
* beta-Oxidation (M00087)
* Phosphatidylethanolamine (PE) biosynthesis, PA => PS => PE (M00093)
* Arginine biosynthesis, ornithine => arginine (M00844)
* Siroheme biosynthesis, glutamyl-tRNA => siroheme (M00846)
* Glycogen degradation, glycogen => glucose-6P (M00855)
* dTDP-L-Rha biosynthesis, Glc-1P => dTDP-L-Rha (M00793)
* Glycogen biosynthesis, glucose-1P => glycogen/starch (M00854)
* Arginine succinyltransferase pathway, arginine => glutamate (M00879)
* Lipoic acid biosynthesis, plants and bacteria, octanoyl-ACP => dihydrolipoyl-E2/H (M00881)
* Molybdenum cofactor biosynthesis, GTP => molybdenum cofactor (M00880)
* Phenylacetate degradation, phenylaxetate => acetyl-CoA/succinyl-CoA (M00878)
* Pyrimidine deoxyribonucleotide biosynthesis, UDP => dTTP (M00938)
* Pyrimidine degradation, uracil => 3-hydroxypropanoate (M00939)
* Proline degradation, proline => glutamate (M00970)
* UDP-GlcNAc biosynthesis, prokaryotes, Fru-6P => UDP-GlcNAc (M00909)
* Aerobactin biosynthesis, lysine => aerobactin (M00918)
* Thiamine salvage pathway, HMP/HET => TMP (M00899)
* Ubiquinone biosynthesis, O2-independent, prokaryotes, chorismate (+ polyprenyl-PP) => ubiquinol (M00989)
* UDP-MurNAc biosynthesis, Fru-6P => UDP-MurNAc (M00995)
* GDP-L-Fuc biosynthesis, GDP-Man => GDP-L-Fuc (M01016)
* PreQ1 biosynthesis, GTP => 7-Aminomethyl-7-deazaguanine (M00988)
* UDP-GlcA/GalA biosynthesis, UDP-Glc => UDP-GlcA => UDP-GalA (M00999)
* Sulfoquinovose degradation, sulfoglycolytic Embden-Meyerhof pathway, beta-sulfoquinovose => (S)-DHPS (M01049)
* UDP-QuiNAc biosynthesis, UDP-GlcNAc => UDP-QuiNAc (M01009)
* UDP-ManNAcA biosynthesis, UDP-GlcNAc => UDP-ManNAcA (M01014)
* dTDP-D-Fuc4NAc biosynthesis, Glc-1P => dTDP-D-Fuc4NAc (M01025)
* GDP-Man biosynthesis, Fru-6P => GDP-Man (M01000)

[Related pathways]
* Glycolysis / Gluconeogenesis; Citrate cycle (TCA cycle); Pentose phosphate pathway; Pentose and glucuronate interconversions; Fructose and mannose metabolism; Galactose metabolism; Ascorbate and aldarate metabolism; Fatty acid biosynthesis; Fatty acid degradation; Mycolic acid biosynthesis; Ubiquinone and other terpenoid-quinone biosynthesis; Oxidative phosphorylation; Arginine biosynthesis; Purine metabolism; Pyrimidine metabolism; Alanine, aspartate and glutamate metabolism; Glycine, serine and threonine metabolism; Monobactam biosynthesis; Cysteine and methionine metabolism; Valine, leucine and isoleucine degradation; Valine, leucine and isoleucine biosynthesis; Lysine biosynthesis; Lysine degradation; Arginine and proline metabolism; Carbapenem biosynthesis; Histidine metabolism; Tyrosine metabolism; Phenylalanine metabolism; Chlorocyclohexane and chlorobenzene degradation; Benzoate degradation; Fluorobenzoate degradation; Tryptophan metabolism; Phenylalanine, tyrosine and tryptophan biosynthesis; Novobiocin biosynthesis; Phenazine biosynthesis; beta-Alanine metabolism; Taurine and hypotaurine metabolism; Phosphonate and phosphinate metabolism; Selenocompound metabolism; Cyanoamino acid metabolism; D-Amino acid metabolism; Glutathione metabolism; Starch and sucrose metabolism; Other glycan degradation; Amino sugar and nucleotide sugar metabolism; Streptomycin biosynthesis; Polyketide sugar unit biosynthesis; Acarbose and validamycin biosynthesis; Lipopolysaccharide biosynthesis; O-Antigen nucleotide sugar biosynthesis; O-Antigen repeat unit biosynthesis; Exopolysaccharide biosynthesis; Peptidoglycan biosynthesis; Teichoic acid biosynthesis; Glycerolipid metabolism; Inositol phosphate metabolism; Glycerophospholipid metabolism; Ether lipid metabolism; alpha-Linolenic acid metabolism; Sphingolipid metabolism; Pyruvate metabolism; Toluene degradation; Chloroalkane and chloroalkene degradation; Naphthalene degradation; Aminobenzoate degradation; Glyoxylate and dicarboxylate metabolism; Nitrotoluene degradation; Propanoate metabolism; Butanoate metabolism; C5-Branched dibasic acid metabolism; One carbon pool by folate; Methane metabolism; Carbon fixation by Calvin cycle; Other carbon fixation pathways; Thiamine metabolism; Riboflavin metabolism; Vitamin B6 metabolism; Nicotinate and nicotinamide metabolism; Pantothenate and CoA biosynthesis; Biotin metabolism; Lipoic acid metabolism; Folate biosynthesis; Porphyrin metabolism; Terpenoid backbone biosynthesis; Pinene, camphor and geraniol degradation; Nitrogen metabolism; Sulfur metabolism; Caprolactam degradation; Degradation of flavonoids; Biosynthesis of various other secondary metabolites; Biosynthesis of various plant secondary metabolites; Biosynthesis of unsaturated fatty acids; Biosynthesis of siderophore group nonribosomal peptides
